Flavobacterium_sp_A33_bc77_testmultiplegenomes (TheMEMOLab/SalmonMicrobialGenomeAtlas_SMGA): Nitrogen metabolism
Organism: an organism or community that the file does not name
4 reactions and 6 genes.
The model file names no subsystems; reactions are grouped by the subsystem or pathway that their identifiers have in BiGG, VMH, KEGG or MetaCyc, so a group may be only a fragment of its pathway.

1. carbonate hydro lyase carbon dioxide forming, EC 4.2.1.1
   H+ + Bicarbonate <-> H2O + CO2  (cytosol)
   Genes: Flavobacterium_sp._A33_bc77__testmultiplegenomes.RAST.CDS.3752 or Flavobacterium_sp._A33_bc77__testmultiplegenomes.RAST.CDS.3720

2. NIRBD RXNc, EC 1.6.6.-, 1.7.1.15, 1.7.1.4
   5 H+ + 3 NADH + Nitrite -> 2 H2O + Ammonium + 3 NAD+  (cytosol)
   Genes: Flavobacterium_sp._A33_bc77__testmultiplegenomes.RAST.CDS.3850 or (Flavobacterium_sp._A33_bc77__testmultiplegenomes.RAST.CDS.3800 and (Flavobacterium_sp._A33_bc77__testmultiplegenomes.RAST.CDS.3813 or Flavobacterium_sp._A33_bc77__testmultiplegenomes.RAST.CDS.3812))

3. Nitrite reductase NADPH, EC 1.7.1.4
   5 H+ + 3 NADPH + Nitrite -> 2 H2O + Ammonium + 3 NADP+  (cytosol)
   Genes: Flavobacterium_sp._A33_bc77__testmultiplegenomes.RAST.CDS.3850 or (Flavobacterium_sp._A33_bc77__testmultiplegenomes.RAST.CDS.3812 or Flavobacterium_sp._A33_bc77__testmultiplegenomes.RAST.CDS.3813)

4. carbamate hydro lyase, EC 3.5.1.110, 4.2.1.104
   2 H+ + cbmt -> CO2 + Ammonium  (cytosol)
   Genes: unknown gene